De Novo Triacylglycerol Biosynthesis TG(16:1(9Z)/18:3(6Z,9Z,12Z)/18:3(6Z,9Z,12Z)) (SMP0085913, PW086932)

Organism: Caenorhabditis elegans
Category: Metabolic

Reactions and transport:
1. NADH + Dihydroxyacetone phosphate + Hydrogen Ion => NAD + Glycerol 3-phosphate; catalyst: Glycerol-3-phosphate dehydrogenase [NAD(+)], cytoplasmic (gpdh-2)
2. Palmitoleyl-CoA + Glycerol 3-phosphate => Coenzyme A + LPA(16:1(9Z)/0:0); catalyst: Probable glycerol-3-phosphate acyltransferase, mitochondrial (acl-6)
3. Transport: LPA(16:1(9Z)/0:0) [Mitochondrial Outer Membrane] => LPA(16:1(9Z)/0:0) [Endoplasmic Reticulum Membrane]
4. LPA(16:1(9Z)/0:0) + gamma-Linolenoyl-CoA => Coenzyme A + PA(16:1(9Z)/18:3(6Z,9Z,12Z)); catalyst: Putative 1-acyl-sn-glycerol-3-phosphate acyltransferase acl-1 (acl-1)
5. PA(16:1(9Z)/18:3(6Z,9Z,12Z)) + Water => DG(16:1(9Z)/18:3(6Z,9Z,12Z)/0:0) + Phosphate; catalyst: LiPIN (Mammalian lipodystrophy associated) homolog (lpin-1)
6. DG(16:1(9Z)/18:3(6Z,9Z,12Z)/0:0) + gamma-Linolenoyl-CoA => Coenzyme A + TG(16:1(9Z)/18:3(6Z,9Z,12Z)/18:3(6Z,9Z,12Z)); catalyst: O-acyltransferase (mboa-2)

Linked pathways:
Glycolysis via Dihydroxyacetone phosphate

Proteins:
Probable glycerol-3-phosphate dehydrogenase 2 (gpdh-2, P34517); O-acyltransferase (mboa-2, Q9NCE1); LiPIN (Mammalian lipodystrophy associated) homolog (lpin-1, Q9XXT5); Putative 1-acyl-sn-glycerol-3-phosphate acyltransferase acl-1 (acl-1, Q93841); Probable glycerol-3-phosphate acyltransferase, mitochondrial (acl-6, Q22949)

Metabolites:
Coenzyme A; DG(16:1(9Z)/18:3(6Z,9Z,12Z)/0:0); Dihydroxyacetone phosphate; Glycerol 3-phosphate; Hydrogen Ion; LPA(16:1(9Z)/0:0); NAD; NADH; PA(16:1(9Z)/18:3(6Z,9Z,12Z)); Palmitoleyl-CoA; Phosphate; TG(16:1(9Z)/18:3(6Z,9Z,12Z)/18:3(6Z,9Z,12Z)); Water; gamma-Linolenoyl-CoA

Description:
A triglyceride (TG, triacylglycerol, TAG, or triacylglyceride) is an ester derived from glycerol and three fatty acids. Triglycerides are the main constituents of body fat in humans and other animals, as well as vegetable fat (Wikipedia). De novo biosynthesis of triglycerides is also known as the phosphatidic acid pathway. All membrane-localized enzymes are coloured dark green in the image. First, dihydroxyacetone phosphate (or glycerone phosphate) from glycolysis is used by the cytoplasmic enzyme glycerol-3-phosphate dehydrogenase [NAD(+)] to synthesize sn-glycerol 3-phosphate. Second, the mitochondrial outer membrane enzyme glycerol-3-phosphate acyltransferase esterifies an acyl-group to the sn-1 position of sn-glycerol 3-phosphate to form 1-acyl-sn-glycerol 3-phosphate (lysophosphatidic acid or LPA). The next three steps are localized to the endoplasmic reticulum membrane. The enzyme 1-acyl-sn-glycerol-3-phosphate acyltransferase converts LPA into phosphatidic acid (1,2-diacyl-sn-glycerol 3-phosphate) by esterifying an acyl-group to the sn-2 position of the glycerol backbone. Next, phosphatidate phosphatase catalyzes the conversion of phosphatidic acid into diacylglycerol. Last, the enzyme diacylglycerol O-acyltransferase synthesizes triacylglycerol from diacylglycerol and a fatty acyl-CoA.